A KEGG organism pathway
Organism: Bacillus sp. PGP15 (Prokaryotes > Bacteria > Bacilli > Bacillus)
The steps and any description are KEGG's general ones. This genome's genes are matched to them by orthology.
Only part of this genome's gene assignments is listed here.

[Reactions]
2-Aminoethylphosphonate => Phosphonoacetaldehyde. 2-Aminoethylphosphonate + Pyruvate <=> Phosphonoacetaldehyde + L-Alanine (R04152, EC 2.6.1.37). Catalysed by 2-aminoethylphosphonate-pyruvate transaminase: phnW (MU858_06655).

The pathway described above: Phosphonate and phosphinate metabolism - Bacillus sp. PGP15
KEGG pathway bapp00440
Class: Metabolism > Metabolism of other amino acids
